beta-Alanine metabolism in Arabidopsis thaliana
Subsystem of iRS1597 (opencobra/m_model_collection), a genome-scale metabolic model of Arabidopsis thaliana. It holds 6 reactions and 8 genes.
The model file names no subsystems; reactions are grouped by the subsystem or pathway that their identifiers have in BiGG, VMH, KEGG or MetaCyc, so a group may be only a fragment of its pathway.

1. 3-Oxopropanoate:NAD+ oxidoreductase (decarboxylating,
   NAD+ + 3-Oxopropanoate + CoA => NADH + CO2 + Acetyl-CoA  (cytoplasm)

2. (R)-Pantoate:beta-alanine ligase (AMP-forming)
   Diphosphate + AMP + Pantothenate + 2 H+ => ATP + (R)-Pantoate + beta-Alanine  (cytoplasm)
   Genes: PANC

3. L-aspartate 1-carboxy-lyase (beta-alanine-forming)
   beta-Alanine + CO2 => L-Aspartate + H+  (cytoplasm)

4. 3-aminopropanal:NAD+ oxidoreductase
   NADH + 2 H+ + beta-Alanine => NAD+ + 3-Aminopropanal + H2O  (cytoplasm)
   Genes: ALDH7B4

5. 3-Hydroxypropionyl-CoA hydro-lyase
   Propenoyl-CoA + H2O <=> 3-Hydroxypropionyl-CoA  (cytoplasm)
   Genes: (MFP2 and AIM1) or AT4G16800

6. primary-amine oxidase
   H2O + 1,3-Diaminopropane + Oxygen => H2O2 + NH3 + 3-Aminopropanal  (cytoplasm)
   Genes: (AT2G42490 and AT3G43670) or AO1

Genes: ALDH7B4, PANC, MFP2, AIM1, AT4G16800, AT2G42490, AT3G43670, AO1